output_orthofinder_from_IAI1 (PaulineGHG/aucomana): glycogen biosynthesis I (from ADP-D-Glucose)
Organism: an organism or community that the file does not name
4 reactions and 4 genes.

1. glucose-1-phosphate adenylyltransferase (GLUC1PADENYLTRANS-RXN)
   H+ + ATP + α-D-glucopyranose 1-phosphate -> ADP-α-D-glucose + diphosphate  (cytosol)
   Genes: EC042_3697

2. glycogen synthase (GLYCOGENSYN-RXN)
   ADP-α-D-glucose + a (1→4)-α-D-glucan <-> ADP + a (1→4)-α-D-glucan  (cytosol)
   Genes: EC042_3696

3. 1,4-alpha-glucan branching enzyme (GLYCOGEN-BRANCH-RXN)
   a (1→4)-α-D-glucan -> a glycogen  (cytosol)
   Genes: EC042_3699

4. phosphoglucomutase (PHOSPHOGLUCMUT-RXN)
   α-D-glucopyranose 1-phosphate <-> D-glucopyranose 6-phosphate  (cytosol)
   Genes: EC042_0716